Glycolysis / Gluconeogenesis in Faecalitalea cylindroides T2-87
Subsystem of 717960.3 (emmamglass/PATHGENN), a genome-scale metabolic model of Faecalitalea cylindroides T2-87. It holds 21 reactions and 32 genes.
The model file names no subsystems; reactions are grouped by the subsystem or pathway that their identifiers have in BiGG, VMH, KEGG or MetaCyc, so a group may be only a fragment of its pathway.
The model names genes by KEGG entries, such as ciu:G4D55_20365. These are probably homologs, not this organism's own genes.

1. 2-Phospho-D-glycerate 2,3-phosphomutase, EC 5.4.2.1, 5.4.2.11, 5.4.2.12
   3-Phosphoglycerate <-> 2-Phospho-D-glycerate  (cytosol)
   Genes: ciu:G4D55_20365 or fro:AALO17_20270 or ssah:HSISS4_00897

2. 14-3-2-protein, EC 4.2.1.11
   2-Phospho-D-glycerate <-> H2O + Phosphoenolpyruvate  (cytosol)
   Genes: fro:AALO17_07220

3. ATP:pyruvate 2-O-phosphotransferase, EC 2.7.1.40
   ADP + Phosphoenolpyruvate + H+ <-> ATP + Pyruvate  (cytosol)
   Genes: fro:AALO17_07530

4. pyruvate synthase, EC 1.2.7.-, 1.2.7.1
   2 Oxidizedferredoxin + CoA + Pyruvate <-> 2 Reducedferredoxin + CO2 + Acetyl-CoA + H+  (cytosol)
   Genes: euc:EC1_01630

5. pyruvate dehydrogenase E1 component alpha subunit, EC 1.2.4.1, 2.2.1.6, 4.1.1.1
   Pyruvate + TPP + H+ -> CO2 + 2-Hydroxyethyl-ThPP  (cytosol)
   Genes: euc:EC1_15120 or fro:AALO17_23770

6. Phosphoglucomutase, EC 5.4.2.2, 5.4.2.5
   Glucose-1-phosphate <-> D-glucose-6-phosphate  (cytosol)
   Genes: euc:EC1_09150 or scou:SCORR_v1c07590 or fro:AALO17_14070

7. Glucose-6-Phosphate Isomerase, EC 5.1.3.15, 5.3.1.9
   D-glucose-6-phosphate <-> beta-D-Glucose 6-phosphate  (cytosol)
   Genes: euc:EC1_01640 or euc:EC1_12320 or pmn:PMN2A_1173

8. Glucose-6-Phosphate Isomerase, EC 5.3.1.9
   beta-D-Glucose 6-phosphate <-> D-fructose-6-phosphate  (cytosol)
   Genes: euc:EC1_01640 or euc:EC1_12320

9. Glucokinase, EC 2.7.1.1, 2.7.1.2
   beta-D-Glucose + ATP <-> ADP + H+ + beta-D-Glucose 6-phosphate  (cytosol)
   Genes: rdp:RD2015_3675 or myl:C3E77_01360

10. Salicin 6-phosphate glucohydrolase, EC 3.2.1.86
   Salicin-6P + H2O <-> Saligenin + beta-D-Glucose 6-phosphate  (cytosol)
   Genes: euc:EC1_20120 or jeh:EJN90_06830 or euc:EC1_13450 or bacq:DOE78_21465 or ciu:G4D55_00565

11. Arbutin 6-phosphate glucohydrolase, EC 3.2.1.86
   Arbutin-6P + H2O <-> Quinol + beta-D-Glucose 6-phosphate  (cytosol)
   Genes: euc:EC1_20120 or jeh:EJN90_06830 or euc:EC1_13450 or bacq:DOE78_21465 or ciu:G4D55_00565

12. ALCOHOL-DEHYDROG-RXN, EC 1.1.1.1, 1.1.1.71
   Ethanol + NAD <-> Acetaldehyde + NADH + H+  (cytosol)
   Genes: eel:EUBELI_01490 or euc:EC1_04010

13. Aldehyde Dehydrogenase, Putative (Aldh), EC 1.2.1.3, 1.2.1.5
   H2O + NAD + Acetaldehyde <-> NADH + Acetate + 2 H+  (cytosol)
   Genes: euc:EC1_04020

14. 3-PGK, EC 2.7.2.3
   ATP + 3-Phosphoglycerate <-> ADP + 1,3-Bisphospho-D-glycerate  (cytosol)
   Genes: euc:EC1_07570

15. 3-phosphoglyceraldehyde dehydrogenase, EC 1.2.1.12, 1.2.1.59
   NAD + Phosphate + Glyceraldehyde3-phosphate <-> 1,3-Bisphospho-D-glycerate + NADH + H+  (cytosol)
   Genes: euc:EC1_09190 or mhg:MHY_27460

16. Alpha-D-Glucose-1-Phosphate Phosphohydrolase, EC 3.1.3.10
   H2O + Glucose-1-phosphate -> Phosphate + ALPHA-D-GLUCOSE  (cytosol)
   Genes: csr:Cspa_c22530

17. ATP:alpha-D-glucose 6-phosphotransferase, EC 2.7.1.1, 2.7.1.2
   ALPHA-D-GLUCOSE + ATP <-> ADP + H+ + 6-O-phosphonato-alpha-D-glucopyranose  (cytosol)
   Genes: rdp:RD2015_3675 or myl:C3E77_01360

18. RXN-6182, EC 5.3.1.9
   6-O-phosphonato-alpha-D-glucopyranose <-> 6-O-phosphonato-beta-D-fructofuranose  (cytosol)
   Genes: euc:EC1_01640 or euc:EC1_12320

19. 6-phosphofructokinase, EC 2.7.1.11
   ATP + 6-O-phosphonato-beta-D-fructofuranose <-> ADP + H+ + 1,6-di-O-phosphonato-beta-D-fructofuranose  (cytosol)
   Genes: ciu:G4D55_08755 or fro:AALO17_07520

20. 1,6-Diphosphofructose aldolase, EC 4.1.2.13
   1,6-di-O-phosphonato-beta-D-fructofuranose <-> Glycerone-phosphate + Glyceraldehyde3-phosphate  (cytosol)
   Genes: aarg:Aargi30884_23850

21. Triosephosphate Isomerase, EC 5.3.1.1
   Glyceraldehyde3-phosphate <-> Glycerone-phosphate  (cytosol)
   Genes: euc:EC1_07560